1262893.0 (lanl/friendlyNets): Glycolysis / Gluconeogenesis
Organism: Eubacterium sp. CAG:786
12 reactions and 16 genes.
The model file names no subsystems; reactions are grouped by the subsystem or pathway that their identifiers have in BiGG, VMH, KEGG or MetaCyc, so a group may be only a fragment of its pathway.

- ATP + Pyruvate => ADP + Phosphoenolpyruvate + H+ in the cytosol. ATP:pyruvate 2-O-phosphotransferase (EC 2.7.1.40), encoded by CCY19787.1.
- 2-Phospho-D-glycerate <=> H2O + Phosphoenolpyruvate in the cytosol. 2-phospho-D-glycerate hydro-lyase (phosphoenolpyruvate-forming) (EC 4.2.1.11), encoded by CCY18223.1.
- NAD + Phosphate + Glyceraldehyde3-phosphate <=> 1,3-Bisphospho-D-glycerate + NADH + H+ in the cytosol. D-Glyceraldehyde-3-phosphate:NAD+ oxidoreductase(phosphorylating) (EC 1.2.1.12, 1.2.1.59), encoded by CCY19789.1.
- 3-Phosphoglycerate + ATP <=> ADP + 1,3-Bisphospho-D-glycerate in the cytosol. ATP:3-phospho-D-glycerate 1-phosphotransferase (EC 2.7.2.3), encoded by CCY17330.1.
- GTP + Oxaloacetate => CO2 + GDP + Phosphoenolpyruvate in the cytosol. GTP:oxaloacetate carboxy-lyase (adding GTP;phosphoenolpyruvate-forming) (EC 4.1.1.32), encoded by CCY17010.1.
- beta-D-Glucose 6-phosphate <=> D-fructose-6-phosphate in the cytosol. beta-D-Glucose 6-phosphate ketol-isomerase (EC 5.3.1.9), encoded by CCY20121.1.
- Glyceraldehyde3-phosphate <=> Glycerone-phosphate in the cytosol. D-glyceraldehyde-3-phosphate aldose-ketose-isomerase (EC 5.3.1.1), encoded by CCY17332.1.
- 2-Phospho-D-glycerate <=> 3-Phosphoglycerate in the cytosol. 2-Phospho-D-glycerate 2,3-phosphomutase (EC 5.4.2.1, 5.4.2.11, 5.4.2.12), encoded by CCY17333.1.
- Ethanol + NAD <=> NADH + H+ + Acetaldehyde in the cytosol. Ethanol:NAD+ oxidoreductase (EC 1.1.1.1, 1.1.1.71), encoded by CCY16977.1 or CCY18187.1.
- Pyruvate + TPP + H+ => 2-Hydroxyethyl-ThPP + CO2 in the cytosol. pyruvate:thiamin diphosphate acetaldehydetransferase (decarboxylating) (EC 1.2.4.1, 2.2.1.6, 4.1.1.1), encoded by (CCY17335.1 or CCY16980.1) and (CCY17336.1 or CCY16981.1).
- ATP + CoA + Acetate => PPi + AMP + Acetyl-CoA + H+ in the cytosol. Acetate:CoA ligase (AMP-forming) (EC 6.2.1.1), encoded by CCY20388.1.
- D-Glucose <=> beta-D-Glucose in the cytosol. D-glucose 1-epimerase (EC 5.1.3.3), encoded by CCY17146.1.